One subsystem of Shewanella_amazonensis_SB2B_SEED_model (yw595/SEED), a genome-scale metabolic model of Shewanella amazonensis SB2B: 8 reactions and 7 genes.

1. D-Glucose-6-phosphate ketol-isomerase, EC 5.3.1.9
   D-glucose-6-phosphate ⇌ D-fructose-6-phosphate  (cytosol)
   Genes: peg.859

2. L-Glutamine:D-fructose-6-phosphate aminotransferase (hexose, EC 2.6.1.16
   L-Glutamine + D-fructose-6-phosphate ⇌ L-Glutamate + D-Glucosamine phosphate  (cytosol)
   Genes: peg.3428

3. beta-D-Glucose 6-phosphate ketol-isomerase, EC 5.3.1.9
   beta-D-Glucose 6-phosphate ⇌ D-fructose-6-phosphate  (cytosol)
   Genes: peg.859

4. D-Glucose-6-phosphate:NADP+ 1-oxoreductase, EC 1.1.1.363, 1.1.1.49
   NADP + D-glucose-6-phosphate ⇌ NADPH + H+ + 6-phospho-D-glucono-1-5-lactone  (cytosol)
   Genes: peg.1705

5. D-Fructose-1,6-bisphosphate D-glyceraldehyde-3-phosphate-lyase, EC 4.1.2.13
   D-fructose-1,6-bisphosphate ⇌ Glycerone-phosphate + Glyceraldehyde3-phosphate  (cytosol)
   Genes: peg.2583

6. 2-dehydro-3-deoxy-D-gluconate-6-phosphate, EC 4.1.2.-, 4.1.2.14
   2-Keto-3-deoxy-6-phosphogluconate ⇌ Pyruvate + Glyceraldehyde3-phosphate  (cytosol)
   Genes: peg.1702

7. 6-Phospho-D-gluconate hydro-lyase, EC 4.2.1.12
   6-Phospho-D-gluconate → H2O + 2-Keto-3-deoxy-6-phosphogluconate  (cytosol)
   Genes: peg.1703

8. 6-Phospho-D-gluconate:NADP+ 2-oxidoreductase (decarboxylating), EC 1.1.1.351, 1.1.1.44
   NADP + 6-Phospho-D-gluconate → NADPH + CO2 + D-Ribulose5-phosphate  (cytosol)
   Genes: peg.1283

Subsystem: Formaldehyde assimilation: Ribulose monophosphate pathway